One subsystem of Lactobacillus ruminis strain ATCC 27780 (Tjmoutinho/Lactobacillus), a genome-scale metabolic model of Ligilactobacillus ruminis: 13 reactions and 10 genes.
The model file names no subsystems; reactions are grouped by the subsystem or pathway that their identifiers have in BiGG, VMH, KEGG or MetaCyc, so a group may be only a fragment of its pathway.

reaction | equation | compartment | EC | gene rule | PMID
UTP:D-Tagatose 6-phosphate 1-phosphotransferase | UTP + D-Tagatose 6-phosphate ⇌ UDP + H+ + D-Tagatose 1,6-biphosphate | cytosol | 2.7.1.11 | 1623_._10_._peg_._107 or 1623_._10_._peg_._798 | -
CTP:D-Tagatose 6-phosphate 1-phosphotransferase | CTP + D-Tagatose 6-phosphate ⇌ H+ + CDP + D-Tagatose 1,6-biphosphate | cytosol | 2.7.1.11 | 1623_._10_._peg_._107 or 1623_._10_._peg_._798 | -
ATP:D-tagatose-6-phosphate 1-phosphotransferase | ATP + D-Tagatose 6-phosphate ⇌ ADP + H+ + D-Tagatose 1,6-biphosphate | cytosol | 2.7.1.11, 2.7.1.144, 2.7.1.56 | 1623_._10_._peg_._1919 or 1623_._10_._peg_._660 or (1623_._10_._peg_._107 or 1623_._10_._peg_._798) or 1623_._10_._peg_._928 | -
ITP:D-Tagatose 6-phosphate 1-phosphotransferase | ITP + D-Tagatose 6-phosphate ⇌ H+ + IDP + D-Tagatose 1,6-biphosphate | cytosol | 2.7.1.11 | 1623_._10_._peg_._107 or 1623_._10_._peg_._798 | -
UDPglucose 4-epimerase | UDP-glucose ⇌ UDP-galactose | cytosol | 5.1.3.2 | 1623_._10_._peg_._214 | -
UDP-D-galactopyranose furanomutase | UDP-galactose ⇌ UDP-D-galacto-1,4-furanose | cytosol | 5.4.99.9 | 1623_._10_._peg_._553 | -
UTP:alpha-D-galactose-1-phosphate uridylyltransferase | UTP + D-Galactose 1-phosphate ⇌ PPi + UDP-galactose | cytosol | 2.7.7.10 | 1623_._10_._peg_._929 | -
a-galactosidase (stachyose) | H2O + Stachyose → Galactose + Melitose | cytosol | 3.2.1.22 | 1623_._10_._peg_._2209 | -
melibiose galactohydrolase | H2O + Melibiose ⇌ D-Glucose + Galactose | cytosol | 3.2.1.22 | 1623_._10_._peg_._2209 | -
ATP:D-galactose 1-phosphotransferase | ATP + Galactose ⇌ ADP + H+ + D-Galactose 1-phosphate | cytosol | 2.7.1.6 | 1623_._10_._peg_._928 | -
Raffinose galactohydrolase | H2O + Melitose → Sucrose + Galactose | cytosol | 3.2.1.22 | 1623_._10_._peg_._2209 | -
sucrose glucohydrolase | H2O + Sucrose → D-Glucose + D-Fructose | cytosol | 3.2.1.10, 3.2.1.20, 3.2.1.48 | 1623_._10_._peg_._155 | -
rxn03838 | H2O + Manninotriose → Galactose + Melibiose | cytosol | 3.2.1.22 | 1623_._10_._peg_._2209 | -

Subsystem: Galactose metabolism